One subsystem of Path2Models BMID000000141101, a genome-scale metabolic model of Streptococcus pyogenes serotype M6 (strain ATCC BAA-946 / MGAS10394): 15 reactions and 19 genes.
The model assigns no subsystems; reactions are grouped by the KEGG pathway of their KEGG reaction, so a group may be only a fragment of its pathway. Arrows are two-way because the pipeline did not curate directions.

- H2O + 4-nitrophenyl phosphate <=> H(+) + 4-nitrophenolate + phosphate in the intracellular. 4-Nitrophenyl phosphate phosphohydrolase (EC 3.1.3.1, 3.1.3.2, 3.1.3.41), encoded by M6_Spy0834 or M6_Spy1611 or M6_Spy0792 or MetaCyc_GHNO_852_MONOMER.
- boric acid + phenol <=> phenylboronic acid + dioxygen in the intracellular. R07697 (EC 1.14.-.-), encoded by M6_Spy0921.
- 3 H(+) + 2-hydroxy-4-nitrophenolate + dioxygen <=> nitrite + H2O + benzene-1,2,4-triol in the intracellular. R05265 (EC 1.14.-.-), encoded by M6_Spy0921.
- H(+) + dioxygen + nitrobenzene <=> nitrite + catechol in the intracellular. nitrobenzene 1,2-dioxygenase (EC 1.14.-.-), encoded by M6_Spy0921.
- dioxygen + aniline <=> NH4(+) + catechol in the intracellular. aniline dioxygenase (EC 1.14.-.-), encoded by M6_Spy0921.
- H2O + benzamide <=> NH4(+) + benzoate in the intracellular. Acylamide aminohydrolase (EC 3.5.1.13, 3.5.1.4, 3.5.5.1), encoded by M6_Spy0722.
- H2O + Benzoyl phosphate <=> 2 H(+) + benzoate + phosphate in the intracellular. Benzoyl phosphate phosphohydrolase (EC 3.6.1.7), encoded by M6_Spy0324.
- CoA + 3-hydroxy-5- oxohexanoyl-CoA <=> acetyl-CoA(4-) + (S)-3-hydroxybutanoyl-CoA(4-) in the intracellular. R07833 (EC 2.3.1.-), encoded by M6_Spy0862 or M6_Spy1295 or M6_Spy1312 or M6_Spy1469 or M6_Spy1707 or M6_Spy1789.
- H2O + crotonoyl-CoA(4-) <=> (S)-3-hydroxybutanoyl-CoA(4-) in the intracellular. (S)-3-Hydroxybutanoyl-CoA hydro-lyase (EC 4.2.1.-, 4.2.1.116, 4.2.1.17, 4.2.1.55), no gene assigned.
- acetate + 3-hydroxy-5- oxohexanoyl-CoA <=> acetyl-CoA(4-) + 3-hydroxy-5-oxohexanoate in the intracellular. 3-hydroxy-5-oxohexanoyl-CoA:acetate CoA-transferase (EC 2.8.3.-, 2.8.3.8), encoded by M6_Spy0167 or M6_Spy0168 or M6_Spy1391 or M6_Spy1392.
- H2O + Dihydrophloroglucinol <=> H(+) + 3-hydroxy-5-oxohexanoate in the intracellular. R07831 (EC 3.7.1.-), no gene assigned.
- H2O + 4-sulfomuconolactone <=> H(+) + maleylacetate + HSO(3)(-) in the intracellular. R05420 (EC 3.1.1.-, 3.1.1.92), encoded by M6_Spy1039 or M6_Spy1455.
- H(+) + gallate <=> CO(2) + pyrogallol in the intracellular. Gallate carboxy-lyase (EC 4.1.1.59), no gene assigned.
- pyrogallol + 1,2,3,5-tetrahydroxybenzene <=> phloroglucinol + 1,2,3,5-tetrahydroxybenzene in the intracellular. 1,2,3,5-Tetrahydroxybenzene:1,2,3-trihydroxybenzene hydroxytransferase (EC 1.97.1.2), no gene assigned.
- H(+) + phloroglucinol + NADPH <=> Dihydrophloroglucinol + NADP(+) in the intracellular. dihydrophloroglucinol:NADP+ oxidoreductase (EC 1.3.1.57), no gene assigned.

Subsystem: Aminobenzoate degradation